GCA_003269275.1 (dienerlab/2026_strain_course): pyridoxal 5'-phosphate salvage I
Organism: an organism or community that the file does not name
3 reactions and 1 gene.

- ATP + Pyridoxal => H+ + ADP + Pyridoxal phosphate in the cytosol. ATP:pyridoxal 5'-phosphotransferase (EC 2.7.1.35), encoded by QLTS01000002_1_185. KEGG R00174; MetaNetX MNXR103361.
- ATP + Pyridoxol => H+ + ADP + Pyridoxine phosphate in the cytosol. ATP:pyridoxine 5'-phosphotransferase (EC 2.7.1.35), encoded by QLTS01000002_1_185. KEGG R01909; MetaNetX MNXR103362.
- ATP + PM => H+ + ADP + Pyridoxamine phosphate in the cytosol. ATP:pyridoxal 5'-phosphotransferase (EC 2.7.1.35), encoded by QLTS01000002_1_185. KEGG R02493; MetaNetX MNXR103357.